# Biosynthesis of nucleotide sugars - Mucilaginibacter ginkgonis
KEGG pathway mgik01250
Organism: Mucilaginibacter ginkgonis (Prokaryotes > Bacteria > Bacteroidota > Mucilaginibacter)
Derived from the reference map by orthology, which does not show that the pathway is active here.
Class: Pathway map

GDP-D-Rha4N biosynthesis, Fru-6P => GDP-D-Rha4N (module M01006, complete in this genome):
(1) D-Fructose 6-phosphate <=> D-Mannose 6-phosphate. D-Mannose 6-phosphate <=> D-Fructose 6-phosphate (R00772, EC 5.3.1.8). Catalysed by mannose-6-phosphate isomerase: GO620_017140.
(2) D-Mannose 6-phosphate <=> D-Mannose 1-phosphate (R01818, EC 5.4.2.8). Catalysed by phosphomannomutase: glmM (GO620_004820).
(3) D-Mannose 1-phosphate => GDP-mannose. GTP + D-Mannose 1-phosphate <=> Diphosphate + GDP-mannose (R00885, EC 2.7.7.13). Catalysed by mannose-1-phosphate guanylyltransferase: GO620_007685.
(4) GDP-mannose => GDP-4-dehydro-6-deoxy-D-mannose. GDP-mannose <=> GDP-4-dehydro-6-deoxy-D-mannose + H2O (R00888, EC 4.2.1.47). Catalysed by GDPmannose 4,6-dehydratase: GO620_005290, gmd (GO620_008665).
(5) GDP-4-dehydro-6-deoxy-D-mannose => GDP-4-amino-4,6-dideoxy-alpha-D-mannose. GDP-4-amino-4,6-dideoxy-alpha-D-mannose + 2-Oxoglutarate <=> GDP-4-dehydro-6-deoxy-D-mannose + L-Glutamate (R10460, EC 2.6.1.102). Catalysed by perosamine synthetase: GO620_005095.

CMP-KDO biosynthesis, ribulose-5P => CMP-KDO (module M00063, complete in this genome):
(1) D-Ribulose 5-phosphate => D-Arabinose 5-phosphate. D-Arabinose 5-phosphate <=> D-Ribulose 5-phosphate (R01530, EC 5.3.1.13). Catalysed by arabinose-5-phosphate isomerase: GO620_008410.
(2) D-Arabinose 5-phosphate => 3-Deoxy-D-manno-octulosonate 8-phosphate. 3-Deoxy-D-manno-octulosonate 8-phosphate + Orthophosphate <=> Phosphoenolpyruvate + D-Arabinose 5-phosphate + H2O (R03254, EC 2.5.1.55). Catalysed by 2-dehydro-3-deoxyphosphooctonate aldolase (KDO 8-P synthase): kdsA (GO620_008415).
(3) 3-Deoxy-D-manno-octulosonate 8-phosphate => 3-Deoxy-D-manno-octulosonate. 3-Deoxy-D-manno-octulosonate 8-phosphate + H2O <=> 3-Deoxy-D-manno-octulosonate + Orthophosphate (R03350, EC 3.1.3.45). Catalysed by 3-deoxy-D-manno-octulosonate 8-phosphate phosphatase (KDO 8-P phosphatase): GO620_003400.
(4) 3-Deoxy-D-manno-octulosonate => CMP-3-deoxy-D-manno-octulosonate. CTP + 3-Deoxy-D-manno-octulosonate <=> Diphosphate + CMP-3-deoxy-D-manno-octulosonate (R03351, EC 2.7.7.38). Catalysed by 3-deoxy-manno-octulosonate cytidylyltransferase (CMP-KDO synthetase): kdsB (GO620_009160).

dTDP-L-Rha biosynthesis, Glc-1P => dTDP-L-Rha (module M00793, complete in this genome):
(1) D-Glucose 1-phosphate => dTDP-glucose. dTTP + D-Glucose 1-phosphate <=> Diphosphate + dTDP-glucose (R02328, EC 2.7.7.24). Catalysed by glucose-1-phosphate thymidylyltransferase: rfbA (GO620_008640).
(2) dTDP-glucose => dTDP-4-oxo-6-deoxy-D-glucose. dTDP-glucose <=> dTDP-4-oxo-6-deoxy-D-glucose + H2O (R06513, EC 4.2.1.46). Catalysed by dTDP-glucose 4,6-dehydratase: rfbB (GO620_010365), GO620_010375.
(3) dTDP-4-oxo-6-deoxy-D-glucose <=> dTDP-4-dehydro-beta-L-rhamnose (R06514, EC 5.1.3.13). Catalysed by dTDP-4-dehydrorhamnose 3,5-epimerase: rfbC (GO620_000025).
(4) dTDP-4-dehydro-beta-L-rhamnose => dTDP-L-rhamnose. dTDP-L-rhamnose + NADP+ <=> dTDP-4-dehydro-beta-L-rhamnose + NADPH + H+ (R02777, EC 1.1.1.133). Catalysed by dTDP-4-dehydrorhamnose reductase: GO620_005275, rfbD (GO620_008645).

UDP-Galf biosynthesis, UDP-Glc => UDP-Galf (module M01004, complete in this genome):
(1) UDP-glucose <=> UDP-alpha-D-galactose (R00291, EC 5.1.3.2). Catalysed by UDP-glucose 4-epimerase: GO620_001750, galE (GO620_010370).
(2) UDP-alpha-D-galactose <=> UDP-alpha-D-galactofuranose (R00505, EC 5.4.99.9). Catalysed by UDP-galactopyranose mutase: glf (GO620_001800).

ADP-LDmanHep biosynthesis, sedoheptulose-7P => ADP-LDmanHep (module M00064, partly present):
(1) Sedoheptulose 7-phosphate <=> D-glycero-beta-D-manno-Heptose 7-phosphate (R05645, EC 5.3.1.28). Catalysed by D-sedoheptulose 7-phosphate isomerase: GO620_008650.
(2) D-glycero-beta-D-manno-Heptose 7-phosphate => D-glycero-beta-D-manno-Heptose 1,7-bisphosphate. ATP + D-glycero-beta-D-manno-Heptose 7-phosphate <=> ADP + D-glycero-beta-D-manno-Heptose 1,7-bisphosphate (R05646, EC 2.7.1.167). Catalysed by D-glycero-beta-D-manno-heptose-7-phosphate kinase: rfaE1 (GO620_004430).
(3) D-glycero-beta-D-manno-Heptose 1,7-bisphosphate => D-glycero-beta-D-manno-Heptose 1-phosphate. D-glycero-beta-D-manno-Heptose 1,7-bisphosphate + H2O <=> D-glycero-beta-D-manno-Heptose 1-phosphate + Orthophosphate (R05647, EC 3.1.3.82). Catalysed by D-glycero-D-manno-heptose 1,7-bisphosphate phosphatase: GO620_003220, GO620_006195.
(4) D-glycero-beta-D-manno-Heptose 1-phosphate => ADP-D-glycero-beta-D-manno-heptose. ATP + D-glycero-beta-D-manno-Heptose 1-phosphate <=> Diphosphate + ADP-D-glycero-beta-D-manno-heptose (R05644, EC 2.7.7.70). Catalysed by D-glycero-beta-D-manno-heptose 1-phosphate adenylyltransferase: rfaE2 (GO620_004425).
(5) ADP-D-glycero-beta-D-manno-heptose => ADP-L-glycero-beta-D-manno-heptose. Reaction R05176. No gene is listed for this step.

UDP-MurNAc biosynthesis, Fru-6P => UDP-MurNAc (module M00995, partly present):
(1) D-Fructose 6-phosphate => D-Glucosamine 6-phosphate. L-Glutamine + D-Fructose 6-phosphate <=> L-Glutamate + D-Glucosamine 6-phosphate (R00768, EC 2.6.1.16). Catalysed by glutamine---fructose-6-phosphate transaminase (isomerizing): glmS (GO620_014405).
(2) D-Glucosamine 6-phosphate => alpha-D-Glucosamine 1-phosphate. Reaction R02060. No gene is listed for this step.
(3) alpha-D-Glucosamine 1-phosphate => N-Acetyl-alpha-D-glucosamine 1-phosphate. Reaction R05332. No gene is listed for this step.
(4) N-Acetyl-alpha-D-glucosamine 1-phosphate => UDP-N-acetyl-alpha-D-glucosamine. Reaction R00416. No gene is listed for this step.
(5) UDP-N-acetyl-alpha-D-glucosamine => UDP-N-acetyl-3-(1-carboxyvinyl)-D-glucosamine. Phosphoenolpyruvate + UDP-N-acetyl-alpha-D-glucosamine <=> UDP-N-acetyl-3-(1-carboxyvinyl)-D-glucosamine + Orthophosphate (R00660, EC 2.5.1.7). Catalysed by UDP-N-acetylglucosamine 1-carboxyvinyltransferase: murA (GO620_004145).
(6) UDP-N-acetyl-3-(1-carboxyvinyl)-D-glucosamine => UDP-N-acetylmuramate. UDP-N-acetylmuramate + NAD+ <=> UDP-N-acetyl-3-(1-carboxyvinyl)-D-glucosamine + NADH + H+ (R03191, EC 1.3.1.98). Catalysed by UDP-N-acetylmuramate dehydrogenase: murB (GO620_000020). Alternatively: UDP-N-acetylmuramate + NADP+ <=> UDP-N-acetyl-3-(1-carboxyvinyl)-D-glucosamine + NADPH + H+ (R03192, EC 1.3.1.98). Catalysed by UDP-N-acetylmuramate dehydrogenase: murB.

UDP-ManNAc3NAcA biosynthesis, UDP-GlcNAc => UDP-ManNAc3NAcA (module M01035, partly present):
(1) UDP-N-acetyl-alpha-D-glucosamine => UDP-N-acetyl-2-amino-2-deoxy-D-glucuronate. UDP-N-acetyl-alpha-D-glucosamine + 2 NAD+ + H2O <=> UDP-N-acetyl-2-amino-2-deoxy-D-glucuronate + 2 NADH + 2 H+ (R00421, EC 1.1.1.136). Catalysed by UDP-N-acetyl-D-glucosamine/UDP-N-acetyl-D-galactosamine dehydrogenase: GO620_005135.
(2) UDP-N-acetyl-2-amino-2-deoxy-D-glucuronate => UDP-2-acetamido-2-deoxy-alpha-D-ribo-hex-3-uluronate. UDP-N-acetyl-2-amino-2-deoxy-D-glucuronate + NAD+ <=> UDP-2-acetamido-2-deoxy-alpha-D-ribo-hex-3-uluronate + NADH + H+ (R10140, EC 1.1.1.335). Catalysed by UDP-N-acetyl-2-amino-2-deoxyglucuronate dehydrogenase: GO620_005155.
(3) UDP-2-acetamido-2-deoxy-alpha-D-ribo-hex-3-uluronate => UDP-2-acetamido-3-amino-2,3-dideoxy-alpha-D-glucuronate. UDP-2-acetamido-2-deoxy-alpha-D-ribo-hex-3-uluronate + L-Glutamate <=> UDP-2-acetamido-3-amino-2,3-dideoxy-alpha-D-glucuronate + 2-Oxoglutarate (R10141, EC 2.6.1.98). Catalysed by UDP-2-acetamido-2-deoxy-ribo-hexuluronate aminotransferase: GO620_005145.
(4) UDP-2-acetamido-3-amino-2,3-dideoxy-alpha-D-glucuronate => UDP-2,3-diacetamido-2,3-dideoxy-alpha-D-glucuronate. Acetyl-CoA + UDP-2-acetamido-3-amino-2,3-dideoxy-alpha-D-glucuronate <=> CoA + UDP-2,3-diacetamido-2,3-dideoxy-alpha-D-glucuronate (R10100, EC 2.3.1.201). Catalysed by UDP-2-acetamido-3-amino-2,3-dideoxy-glucuronate N-acetyltransferase: GO620_005150.
(5) UDP-2,3-diacetamido-2,3-dideoxy-alpha-D-glucuronate => UDP-2,3-diacetamido-2,3-dideoxy-alpha-D-mannuronate. Reaction R09600. No gene is listed for this step.

UDP-Glc biosynthesis, Glc => UDP-Glc (module M00549, partly present):
(1) alpha-D-Glucose => alpha-D-Glucose 6-phosphate. ATP + alpha-D-Glucose <=> ADP + alpha-D-Glucose 6-phosphate (R01786, EC 2.7.1.2). Catalysed by glucokinase: GO620_016840.
(2) alpha-D-Glucose 6-phosphate => D-Glucose 1-phosphate. D-Glucose 1-phosphate <=> alpha-D-Glucose 6-phosphate (R00959, EC 5.4.2.2). Catalysed by phosphoglucomutase: GO620_006850.
(3) D-Glucose 1-phosphate => UDP-glucose. Reaction R00289. No gene is listed for this step.

GDP-DDmanHep biosynthesis, sedoheptulose-7P => GDP-DDmanHep (module M01028, partly present):
(1) Sedoheptulose 7-phosphate <=> D-glycero-alpha-D-manno-Heptose 7-phosphate (R09769, EC 5.3.1.28). Catalysed by D-sedoheptulose 7-phosphate isomerase: GO620_008650.
(2) D-glycero-alpha-D-manno-Heptose 7-phosphate => D-glycero-alpha-D-manno-Heptose 1,7-bisphosphate. Reaction R09770. No gene is listed for this step.
(3) D-glycero-alpha-D-manno-Heptose 1,7-bisphosphate => D-glycero-alpha-D-manno-Heptose 1-phosphate. D-glycero-alpha-D-manno-Heptose 1,7-bisphosphate + H2O <=> D-glycero-alpha-D-manno-Heptose 1-phosphate + Orthophosphate (R09771, EC 3.1.3.83). Catalysed by D-glycero-D-manno-heptose 1,7-bisphosphate phosphatase: GO620_003220, GO620_006195.
(4) D-glycero-alpha-D-manno-Heptose 1-phosphate => GDP-D-glycero-alpha-D-manno-heptose. Reaction R09772. No gene is listed for this step.

Further reactions:
* CDP-3,6-dideoxy-D-glucose <=> CDP-3,6-dideoxy-D-mannose (R04266, EC 5.1.3.10). Catalysed by CDP-paratose 2-epimerase: GO620_005205.
* UDP-N-acetyl-D-galactosamine => UDP-N-acetyl-D-galactosaminuronic acid. UDP-N-acetyl-D-galactosamine + 2 NAD+ + H2O <=> UDP-N-acetyl-D-galactosaminuronic acid + 2 NADH + 2 H+ (R06894, EC 1.1.1.-). Catalysed by UDP-N-acetyl-D-glucosamine/UDP-N-acetyl-D-galactosamine dehydrogenase: GO620_005135.
* 1,6-Anhydro-N-acetyl-beta-muramate => N-Acetylmuramic acid 6-phosphate. ATP + 1,6-Anhydro-N-acetyl-beta-muramate + H2O <=> ADP + N-Acetylmuramic acid 6-phosphate (R12755, EC 2.7.1.170). Catalysed by anhydro-N-acetylmuramic acid kinase: GO620_002335.
* UDP-glucose => UDP-glucuronate. UDP-glucose + H2O + 2 NAD+ <=> UDP-glucuronate + 2 NADH + 2 H+ (R00286, EC 1.1.1.22). Catalysed by UDPglucose 6-dehydrogenase: GO620_008655.
* 2,4-Diacetamido-2,4,6-trideoxy-D-mannopyranose => N,N'-Diacetyllegionaminate. 2,4-Diacetamido-2,4,6-trideoxy-D-mannopyranose + Phosphoenolpyruvate + H2O <=> N,N'-Diacetyllegionaminate + Orthophosphate (R10304, EC 2.5.1.101). Catalysed by N,N'-diacetyllegionaminate synthase: neuB (GO620_005080).
* alpha-D-Galactose => alpha-D-Galactose 1-phosphate. ATP + alpha-D-Galactose <=> ADP + alpha-D-Galactose 1-phosphate (R01092, EC 2.7.1.6). Catalysed by galactokinase: GO620_006220.
* GDP-4-dehydro-6-deoxy-D-mannose => GDP-L-fucose. GDP-L-fucose + NADP+ <=> GDP-4-dehydro-6-deoxy-D-mannose + NADPH + H+ (R05692, EC 1.1.1.271). Catalysed by GDP-L-fucose synthase: GO620_008660.
* D-Glucose 1-phosphate => ADP-glucose. ATP + D-Glucose 1-phosphate <=> Diphosphate + ADP-glucose (R00948, EC 2.7.7.27). Catalysed by glucose-1-phosphate adenylyltransferase: GO620_016475.
* alpha-D-Glucose 6-phosphate <=> D-Fructose 6-phosphate (R13199, EC 5.3.1.9). Catalysed by glucose-6-phosphate isomerase: pgi (GO620_015620).
* UDP-L-arabinose <=> UDP-L-arabinofuranose (R09009, EC 5.4.99.9). Catalysed by UDP-galactopyranose mutase: glf.
* D-Fructose => D-Fructose 6-phosphate. ATP + D-Fructose <=> ADP + D-Fructose 6-phosphate (R00760, EC 2.7.1.4). Catalysed by fructokinase: GO620_008840.

Modules complete in this genome:
* CMP-KDO biosynthesis, ribulose-5P => CMP-KDO (M00063)
* dTDP-L-Rha biosynthesis, Glc-1P => dTDP-L-Rha (M00793)
* GDP-L-Fuc biosynthesis, GDP-Man => GDP-L-Fuc (M01016)
* GDP-D-Rha4N biosynthesis, Fru-6P => GDP-D-Rha4N (M01006)
* UDP-Galf biosynthesis, UDP-Glc => UDP-Galf (M01004)
* GDP-Man biosynthesis, Fru-6P => GDP-Man (M01000)
